Rectum.out.p_ctg.gfa.seq.fa.len.circular.fa.160 (ParkinsonLab/ChickenGIT_modeling): acetylene degradation
Organism: an organism or community that the file does not name
21 reactions and 6 genes.

1. ATP:acetate phosphotransferase, EC 2.7.2.1
   ATP + Acetate ⇌ ADP + Acetylphosphate  (cytosol)
   Genes: Rectum_out_p_ctg_gfa_seq_fa_len_circular_1362247_1361054
   KEGG R00315; MetaNetX MNXR95269

2. acetyl-CoA:phosphate acetyltransferase, EC 2.3.1.8
   Phosphate + Acetyl-CoA ⇌ CoA + Acetylphosphate  (cytosol)
   Genes: Rectum_out_p_ctg_gfa_seq_fa_len_circular_1363291_1362305
   KEGG R00230; MetaNetX MNXR103319

3. Ethanol:NAD+ oxidoreductase, EC 1.1.1.1
   NAD + Ethanol ⇌ H+ + Acetaldehyde + NADH  (cytosol)
   Genes: Rectum_out_p_ctg_gfa_seq_fa_len_circular_920247_917671
   KEGG R00754; MetaNetX MNXR95725

4. acetaldehyde:NAD+ oxidoreductase (CoA-acetylating), EC 1.2.1.10
   CoA + NAD + Acetaldehyde ⇌ H+ + Acetyl-CoA + NADH  (cytosol)
   Genes: Rectum_out_p_ctg_gfa_seq_fa_len_circular_920247_917671
   KEGG R00228; MetaNetX MNXR95210

5. Glycerol:NAD+ oxidoreductase, EC 1.1.1.1
   NAD + Glycerol ⇌ H+ + NADH + D-Glyceraldehyde  (cytosol)
   Genes: Rectum_out_p_ctg_gfa_seq_fa_len_circular_920247_917671 or Rectum_out_p_ctg_gfa_seq_fa_len_circular_946589_945759
   KEGG R01036; MetaNetX MNXR95709

6. butanal:NAD+ oxidoreductase (CoA-acylating), EC 1.2.1.57
   CoA + NAD + Butanal ⇌ H+ + NADH + Butyryl-CoA  (cytosol)
   Genes: Rectum_out_p_ctg_gfa_seq_fa_len_circular_920247_917677
   KEGG R01172; MetaNetX MNXR96320

7. Retinol:NAD+ oxidoreductase, EC 1.1.1.1
   NAD + Retinol ⇌ H+ + NADH + Retinal  (cytosol)
   Genes: Rectum_out_p_ctg_gfa_seq_fa_len_circular_920247_917671
   KEGG R02124; MetaNetX MNXR103439

8. Propane-1,3-diol:NAD+ 1-oxidoreductase, EC 1.1.1.1
   H+ + NADH + Propanal ⇌ NAD + Optal  (cytosol)
   Genes: Rectum_out_p_ctg_gfa_seq_fa_len_circular_843_2000 or Rectum_out_p_ctg_gfa_seq_fa_len_circular_920247_917671
   KEGG R02377; MetaNetX MNXR95727

9. Phenylethylalcohol:NAD+ oxidoreductase, EC 1.1.1.1
   NAD + 2-phenylethanol ⇌ H+ + NADH + alpha-Tolualdehyde  (cytosol)
   Genes: Rectum_out_p_ctg_gfa_seq_fa_len_circular_920247_917671
   KEGG R02611; MetaNetX MNXR95722

10. 4-Hydroxyphenylethanol:NAD+ oxidoreductase, EC 1.1.1.1
   NAD + Tyrosol ⇌ H+ + NADH + 4-Hydroxyphenylacetaldehyde  (cytosol)
   Genes: Rectum_out_p_ctg_gfa_seq_fa_len_circular_920247_917671
   KEGG R04304; MetaNetX MNXR108795

11. rxn03282, EC 1.1.1.1
   NAD + 5beta-Cholestane-3alpha,7alpha,26-triol ⇌ H+ + NADH + 3alpha,7alpha-Dihydroxy-5beta-cholestan-26-al  (cytosol)
   Genes: Rectum_out_p_ctg_gfa_seq_fa_len_circular_920247_917671
   KEGG R04805; MetaNetX MNXR109129

12. 3,4-Dihydroxyphenylethyleneglycol:NAD+ oxidoreductase, EC 1.1.1.1
   NAD + 3,4-Dihydroxyphenylethyleneglycol ⇌ H+ + NADH + 3,4-Dihydroxymandelaldehyde  (cytosol)
   Genes: Rectum_out_p_ctg_gfa_seq_fa_len_circular_920247_917671
   KEGG R04880; MetaNetX MNXR94833

13. 3-Methylbutanol:NAD(P) oxidoreductase, EC 1.1.1.1
   NAD + Isoamyl alcohol ⇌ H+ + NADH + 3-Methylbutanal  (cytosol)
   Genes: Rectum_out_p_ctg_gfa_seq_fa_len_circular_920247_917671
   MetaNetX MNXR95720

14. 1-hydroxymethylnaphthalene:NAD+ oxidoreductase, EC 1.1.1.1
   NAD + 1-Naphthalenemethanol ⇌ H+ + NADH + 1-Naphthaldehyde  (cytosol)
   Genes: Rectum_out_p_ctg_gfa_seq_fa_len_circular_920247_917671
   KEGG R06917; MetaNetX MNXR110642

15. (2-naphthyl)methanol:NAD+ oxidoreductase, EC 1.1.1.1
   NAD + (2-Naphthyl)methanol ⇌ H+ + NADH + 2-Naphthaldehyde  (cytosol)
   Genes: Rectum_out_p_ctg_gfa_seq_fa_len_circular_920247_917671
   KEGG R06927; MetaNetX MNXR110652

16. Trichloroethanol:NAD+ oxidoreductase, EC 1.1.1.1
   H+ + NADH + Chloral hydrate → H2O + NAD + Trichloroethanol  (cytosol)
   Genes: Rectum_out_p_ctg_gfa_seq_fa_len_circular_920247_917671
   KEGG R07105; MetaNetX MNXR110813

17. alcophosphamide:NAD+ oxidoreductase, EC 1.1.1.1
   H+ + NADH + Aldophosphamide ⇌ NAD + Alcophosphamide  (cytosol)
   Genes: Rectum_out_p_ctg_gfa_seq_fa_len_circular_920247_917671
   KEGG R08281; MetaNetX MNXR111836

18. 2-phenyl-1,3-propanediol monocarbamate:NAD+ oxidoreductase, EC 1.1.1.1
   NAD + 2-Phenyl-1,3-propanediol monocarbamate ⇌ H+ + NADH + 3-Carbamoyl-2-phenylpropionaldehyde  (cytosol)
   Genes: Rectum_out_p_ctg_gfa_seq_fa_len_circular_920247_917671
   KEGG R08306; MetaNetX MNXR111858

19. 4-hydroxy-5-phenyltetrahydro-1,3-oxazin-2-one:NAD+ oxidoreductase, EC 1.1.1.1
   NAD + 4-Hydroxy-5-phenyltetrahydro-1,3-oxazin-2-one ⇌ H+ + NADH + 5-Phenyl-1,3-oxazinane-2,4-dione  (cytosol)
   Genes: Rectum_out_p_ctg_gfa_seq_fa_len_circular_920247_917671
   KEGG R08310; MetaNetX MNXR111862

20. trans-3-Chloro-2-propene-1-ol:NAD+ oxidoreductase, EC 1.1.1.1
   NAD + trans-3-Chloro-2-propene-1-ol ⇌ H+ + NADH + 3-Chloroallyl aldehyde  (cytosol)
   Genes: Rectum_out_p_ctg_gfa_seq_fa_len_circular_920247_917671
   KEGG R05233; MetaNetX MNXR109409

21. cis-3-Chloro-2-propene-1-ol:NAD+ oxidoreductase, EC 1.1.1.1
   NAD + cis-3-Chloro-2-propene-1-ol ⇌ H+ + NADH + cis-3-Chloroallyl aldehyde  (cytosol)
   Genes: Rectum_out_p_ctg_gfa_seq_fa_len_circular_920247_917671
   KEGG R05234; MetaNetX MNXR109410

Genes: Rectum_out_p_ctg_gfa_seq_fa_len_circular_920247_917671, Rectum_out_p_ctg_gfa_seq_fa_len_circular_1363291_1362305, Rectum_out_p_ctg_gfa_seq_fa_len_circular_1362247_1361054, Rectum_out_p_ctg_gfa_seq_fa_len_circular_946589_945759, Rectum_out_p_ctg_gfa_seq_fa_len_circular_920247_917677, Rectum_out_p_ctg_gfa_seq_fa_len_circular_843_2000